NT5074 (franciscozorrilla/melanie_screen_GEMs): Nucleotides and nucleic acids
Organism: an organism or community that the file does not name
4 reactions and 1 gene.
The model file names no subsystems; reactions are grouped by the subsystem or pathway that their identifiers have in BiGG, VMH, KEGG or MetaCyc, so a group may be only a fragment of its pathway.

- H2O + 3'-AMP → Adenosine + Phosphate in the cytosol. 3  nucleotidase  3  AMP (EC 3.1.3.6), encoded by NZ_CP050956_1_141.
- H2O + 3'-UMP → Phosphate + Uridine in the cytosol. 3  nucleotidase  3  UMP (EC 3.1.3.6), encoded by NZ_CP050956_1_141.
- H2O + 3'-cmp → Cytidine + Phosphate in the cytosol. 3  nucleotidase  3  cMP (EC 3.1.3.6), encoded by NZ_CP050956_1_141.
- H2O + 3'-GMP → Guanosine + Phosphate in the cytosol. 3  nucleotidase  guanosine 3  phosphate (EC 3.1.3.6), encoded by NZ_CP050956_1_141.